Model Exported from COBRA Toolbox (FLAGlab/MetaPeNTACore): 3-phosphoinositide degradation
Organism: an organism or community that the file does not name
3 reactions and 18 genes.
The model file names no subsystems; reactions are grouped by the subsystem or pathway that their identifiers have in BiGG, VMH, KEGG or MetaCyc, so a group may be only a fragment of its pathway.

1. 1-phosphatidyl-1D-myo-inositol-3,4,5-trisphosphate 5-phosphohydrolase (RXN-10036), EC 3.1.3.86
   H2O + 1-phosphatidyl-1D-myo-inositol 3,4,5-trisphosphate → phosphate + a 1-phosphatidyl-1D-myo-inositol 3,4-bisphosphate  (cytosol)
   Genes: G_PHVUL.003G001800 or G_PHVUL.011G188600 or G_PHVUL.004G023200 or G_PHVUL.004G089300 or G_PHVUL.004G146600 or G_PHVUL.007G060200 or G_PHVUL.007G173700 or G_PHVUL.007G158800 or G_PHVUL.007G117700 or G_PHVUL.007G084100 or G_PHVUL.001G170500 or G_PHVUL.001G017200 or G_PHVUL.001G153800 or G_PHVUL.002G181200 or G_PHVUL.002G109300 or G_PHVUL.002G042800 or G_PHVUL.002G253800

2. IP3 phosphatase (PHOSPHATIDYLINOSITOL-BISPHOSPHATASE-RXN), EC 3.1.3.36
   H2O + a 1-phosphatidyl-1D-myo-inositol 4,5-bisphosphate → phosphate + a 1-phosphatidyl-1D-myo-inositol 4-phosphate  (cytosol)
   Genes: G_PHVUL.003G001800 or G_PHVUL.011G188600 or G_PHVUL.004G023200 or G_PHVUL.004G089300 or G_PHVUL.004G146600 or G_PHVUL.007G060200 or G_PHVUL.007G173700 or G_PHVUL.007G158800 or G_PHVUL.007G117700 or G_PHVUL.007G084100 or G_PHVUL.001G170500 or G_PHVUL.001G017200 or G_PHVUL.001G153800 or G_PHVUL.002G181200 or G_PHVUL.002G109300 or G_PHVUL.002G042800 or G_PHVUL.002G253800

3. 1-phosphatidyl-1D-myo-inositol-3-phosphate 3-phosphohydrolase (PHOSPHATIDYLINOSITOL-3-PHOSPHATASE-RXN), EC 3.1.3.64
   H2O + a 1-phosphatidyl-1D-myo-inositol 3-phosphate → phosphate + a 1-phosphatidyl-1D-myo-inositol  (cytosol)
   Genes: G_PHVUL.007G105800

Genes: G_PHVUL.003G001800, G_PHVUL.011G188600, G_PHVUL.004G023200, G_PHVUL.004G089300, G_PHVUL.004G146600, G_PHVUL.007G060200, G_PHVUL.007G173700, G_PHVUL.007G158800, G_PHVUL.007G117700, G_PHVUL.007G084100, G_PHVUL.001G170500, G_PHVUL.001G017200, G_PHVUL.001G153800, G_PHVUL.002G181200, G_PHVUL.002G109300, G_PHVUL.002G042800, G_PHVUL.002G253800, G_PHVUL.007G105800